Cardiolipin Biosynthesis CL(20:5(5Z,8Z,11Z,14Z,17Z)/20:3(11Z,14Z,17Z)/18:0/16:1(9Z)) (SMP0333708)

Organism: Mus musculus
Category: Metabolite Pathway / Metabolic

Description:
Cardiolipin (CL) is an important component of the inner mitochondrial membrane where it constitutes about 20% of the total lipid composition. It is essential for the optimal function of numerous enzymes that are involved in mitochondrial energy metabolism (Wikipedia). Cardiolipin biosynthesis occurs mainly in the mitochondria, but there also exists an alternative synthesis route for CDP-diacylglycerol that takes place in the endoplasmic reticulum. This second route may supplement this pathway. All membrane-localized enzymes are coloured dark green in the image. First, dihydroxyacetone phosphate (or glycerone phosphate) from glycolysis is used by the cytosolic enzyme glycerol-3-phosphate dehydrogenase [NAD(+)] to synthesize sn-glycerol 3-phosphate. Second, the mitochondrial outer membrane enzyme glycerol-3-phosphate acyltransferase esterifies an acyl-group to the sn-1 position of sn-glycerol 3-phosphate to form 1-acyl-sn-glycerol 3-phosphate (lysophosphatidic acid or LPA). Third, the enzyme 1-acyl-sn-glycerol-3-phosphate acyltransferase converts LPA into phosphatidic acid (PA or 1,2-diacyl-sn-glycerol 3-phosphate) by esterifying an acyl-group to the sn-2 position of the glycerol backbone. PA is then transferred to the inner mitochondrial membrane to continue cardiolipin synthesis. Fourth, magnesium-dependent phosphatidate cytidylyltransferase catalyzes the conversion of PA into CDP-diacylglycerol. Fifth, CDP-diacylglycerol--glycerol-3-phosphate 3-phosphatidyltransferase synthesizes phosphatidylglycerophosphate (PGP). Sixth, phosphatidylglycerophosphatase and protein-tyrosine phosphatase dephosphorylates PGP to form phosphatidylglycerol (PG). Last, cardiolipin synthase catalyzes the synthesis of cardiolipin by transferring a phosphatidyl group from a second CDP-diacylglycerol to PG. It requires a divalent metal cation cofactor.

References:
PMID 3027100, PMID 3755721, PMID 3015943, PMID 1721057, PMID 16682971, PMID 16141072